One subsystem of AGORA2 Cutibacterium acnes HL096PA3, a genome-scale metabolic model of Cutibacterium acnes HL096PA3, version 2.01: 18 reactions and 19 genes.

1. S-Adenosyl-L-methionine:zymosterol C-methyltransferase
   S-Adenosyl-L-methionine + zymosterol ⇌ S-Adenosyl-L-homocysteine + Fecosterol + proton  (cytosol)
   Genes: HMPREF9337_RS08850 or WP_002516154.1

2. S-Adenosyl-L-methionine: Cycloartenol Methyltransferase
   S-Adenosyl-L-methionine + Cycloartenol ⇌ 24-Methylenecycloartanol + S-Adenosyl-L-homocysteine + proton  (cytosol)
   Genes: WP_002516154.1 or HMPREF9337_RS08850

3. UDP-glucose:1,2-diacyl-3-O-(alpha-D-glucopyranosyl)-sn-glycerol (1->2) glucosyltransferase
   1,2-Diacyl-3-O-(alpha-D-glucopyranosyl)-sn-glycerol + UDPglucose ⇌ 1,2-Diacyl-3-O-(alpha-D-glucopyranosyl(1->2)-O-alpha-D- glucopyranosyl)sn-glycerol + proton + UDP  (cytosol)
   Genes: WP_002515765.1

4. Deoxylimonate A-ring-lactonohydrolase
   Deoxylimonate + Water ⇌ Deoxylimononic acid D-ring-lactone + proton  (cytosol)
   Genes: WP_073842121.1 or WP_002518388.1 or WP_002515422.1 or HMPREF9337_RS07315 or HMPREF9337_RS07320 or HMPREF9337_RS11020

5. Gamma-Coniceine reductase
   gamma-Coniceine + Nicotinamide adenine dinucleotide phosphate - reduced ⇌ Coniine + Nicotinamide adenine dinucleotide phosphate  (cytosol)
   Genes: WP_002515153.1

6. hydroxycinnamoyl-CoA:anthocyanidin 3,5-diglucoside 5-O-glucoside-6-O-hydroxycinnamoyltransferase
   Caffeoyl-CoA + Pelargonidin 3,5-di-beta-D-glucoside ⇌ Coenzyme A + proton + Pelargonidin 3-glucoside 5-caffeoylglucoside  (cytosol)
   Genes: HMPREF9337_RS05750 or HMPREF9337_RS03440

7. hydroxycinnamoyl-CoA:anthocyanidin 3,5-diglucoside 5-O-glucoside-6-O-hydroxycinnamoyltransferase
   Caffeoyl-CoA + Delphinidin 3,5-diglucoside ⇌ Coenzyme A + Delphinidin 3-glucoside 5-caffoyl-glucoside + proton  (cytosol)
   Genes: HMPREF9337_RS03440 or HMPREF9337_RS05750

8. hydroxycinnamoyl-CoA:anthocyanidin 3,5-diglucoside 5-O-glucoside-6-O-hydroxycinnamoyltransferase
   4-coumaroyl-CoA(4-) + Pelargonidin 3,5-di-beta-D-glucoside ⇌ Pelargonidin 3-O-beta-D-glucoside 5-O-(6-coumaroyl-beta-D-glucoside) + Coenzyme A  (cytosol)
   Genes: HMPREF9337_RS05750 or HMPREF9337_RS03440

9. hydroxycinnamoyl-CoA:anthocyanidin 3,5-diglucoside 5-O-glucoside-6-O-hydroxycinnamoyltransferase
   4-coumaroyl-CoA(4-) + Delphinidin 3,5-diglucoside ⇌ Delphinidin 3-O-beta-D-glucoside 5-O-(6-coumaroyl-beta-D-glucoside) + Coenzyme A  (cytosol)
   Genes: HMPREF9337_RS03440 or HMPREF9337_RS05750

10. hydroxycinnamoyl-CoA:anthocyanidin 3,5-diglucoside 5-O-glucoside-6-O-hydroxycinnamoyltransferase
   Caffeoyl-CoA + Cyanin ⇌ Cyanidin 3-glucoside 5-caffeoylglucoside + Coenzyme A + proton  (cytosol)
   Genes: HMPREF9337_RS05750 or HMPREF9337_RS03440

11. hydroxycinnamoyl-CoA:anthocyanidin 3,5-diglucoside 5-O-glucoside-6-O-hydroxycinnamoyltransferase
   4-coumaroyl-CoA(4-) + Cyanin ⇌ Cyanidin 3-O-beta-D-glucoside 5-O-(6-coumaroyl-beta-D-glucoside) + Coenzyme A  (cytosol)
   Genes: HMPREF9337_RS03440 or HMPREF9337_RS05750

12. 2-hydroxy-2,3-dihydrodaidzein:NADP+ 2-oxidoreductase
   2-Hydroxydihydrodaidzein + Nicotinamide adenine dinucleotide phosphate ⇌ 2-Hydroxydaidzein + proton + Nicotinamide adenine dinucleotide phosphate - reduced  (cytosol)
   Genes: WP_002515063.1

13. Malonyl-CoA:anthranilate N-malonyltransferase
   anthranilate + Malonyl-CoA ⇌ Coenzyme A + N-Malonylanthranilate  (cytosol)
   Genes: HMPREF9337_RS07130 or WP_002515195.1

14. (R)-mandelate:NAD+ 2-oxidoreductase
   Nicotinamide adenine dinucleotide + (R)-Mandelate ⇌ Benzoylformate + proton + Nicotinamide adenine dinucleotide - reduced  (cytosol)
   Genes: HMPREF9337_RS02390 or WP_011183651.1

15. (R)-(+)-Citronellal:NAD+ Oxidoreductase
   Water + Nicotinamide adenine dinucleotide + (R)-(+)-Citronellal ⇌ Citronellate + 2 proton + Nicotinamide adenine dinucleotide - reduced  (cytosol)
   Genes: WP_011183651.1 or HMPREF9337_RS02390

16. (S)-(-)-Citronellal:NAD+ Oxidoreductase
   Water + Nicotinamide adenine dinucleotide + (S)-3,7-Dimethyloct-6-enal ⇌ Citronellate + 2 proton + Nicotinamide adenine dinucleotide - reduced  (cytosol)
   Genes: HMPREF9337_RS02390 or WP_011183651.1

17. violaxanthin-neoxanthin isomerase (epoxide-opening)
   Violaxanthin ⇌ Neoxanthin  (cytosol)
   Genes: HMPREF9337_RS02615 or WP_002517204.1

18. violaxanthin-neoxanthin isomerase (epoxide-opening)
   9-cis-Neoxanthin ⇌ 9-cis-Violaxanthin  (cytosol)
   Genes: WP_002517204.1 or HMPREF9337_RS02615

Genes: HMPREF9337_RS08850, WP_002516154.1, WP_002515765.1, WP_073842121.1, WP_002518388.1, WP_002515422.1, HMPREF9337_RS07315, HMPREF9337_RS07320, HMPREF9337_RS11020, WP_002515153.1, HMPREF9337_RS05750, HMPREF9337_RS03440, WP_002515063.1, HMPREF9337_RS07130, WP_002515195.1, HMPREF9337_RS02390, WP_011183651.1, HMPREF9337_RS02615, WP_002517204.1

Subsystem: Flavonoid, isoflavonoid, and polyphenol metabolism